Path2Models BMID000000140339: Selenocompound metabolism
Organism: Methanohalophilus mahii (strain ATCC 35705 / DSM 5219 / SLP)
8 reactions and 7 genes.
The model assigns no subsystems; reactions are grouped by the KEGG pathway of their KEGG reaction, so a group may be only a fragment of its pathway. Arrows are two-way because the pipeline did not curate directions.

1. Hydrogen selenide:NADP+ oxidoreductase, EC 1.8.1.2, 1.8.1.9
   2 H(+) + 3 H2O + 3 NADP(+) + hydrogen selenide <-> 5 H(+) + selenous acid + 3 NADPH  (intracellular)
   Genes: trxB [Mmah_1201]

2. R09367
   H(+) + selenous acid + 4 glutathione <-> glutathione disulfide(2-) + 3 H2O + selenodiglutathione(2-)  (intracellular)

3. L-selenocysteine selenide-lyase (L-alanine-forming), EC 4.4.1.16
   H(+) + L-alanine zwitterion + an oxidized electron acceptor + hydrogen selenide <-> AH2 + L-selenocysteine zwitterion  (intracellular)
   Genes: MMAH_RS08715 [Mmah_1748]

4. ATP:selenate adenylyltransferase, EC 2.7.7.4
   2 H(+) + selenic acid + ATP <-> 2 H(+) + diphosphate(3-) + adenosine 5'-phosphoselenate  (intracellular)
   Genes: sat [Mmah_0705] or MetaCyc_GHP5_549_MONOMER or MetaCyc_GHP5_730_MONOMER

5. Selenomethionine:tRNAMet ligase (AMP-forming), EC 6.1.1.10
   diphosphate(3-) + AMP + Sem-tRNA(Met) <-> L-selenomethionine + ATP + tRNA(Met)  (intracellular)
   Genes: metG [Mmah_0169]

6. 5-methyltetrahydropteroyltri-L-glutamate:L-selenohomocysteine Se-methyltransferase, EC 2.1.1.13, 2.1.1.14
   5 H(+) + L-selenomethionine + tetrahydropteroyltri-L-glutamate(4-) <-> 5 H(+) + selenohomocysteine + 5-methyltetrahydropteroyltri-L-glutamate(4-)  (intracellular)
   Genes: MMAH_RS00045 [Mmah_0009]

7. Se-methyl-L-selenocysteine methaneselenol-lyase (deaminating; pyruvate-forming), EC 4.4.1.16
   H2O + Se-methyl-L-selenocysteine zwitterion <-> NH4(+) + pyruvate + methylselenol  (intracellular)
   Genes: MMAH_RS08715 [Mmah_1748]

8. methaneselenol:NADP+ oxidoreductase, EC 1.8.1.9
   2 H2O + 2 NADP(+) + methylselenol <-> 2 H(+) + Methylselenic acid + 2 NADPH  (intracellular)
   Genes: trxB [Mmah_1201]

Genes: trxB, metG, MMAH_RS08715, sat, MetaCyc_GHP5_549_MONOMER, MetaCyc_GHP5_730_MONOMER, MMAH_RS00045